One subsystem of Lactobacillus plantarum strain CLP0611 (Tjmoutinho/Lactobacillus), a genome-scale metabolic model of Lactiplantibacillus plantarum: 7 reactions and 8 genes.
The model file names no subsystems; reactions are grouped by the subsystem or pathway that their identifiers have in BiGG, VMH, KEGG or MetaCyc, so a group may be only a fragment of its pathway.

1. D-sorbitol-6-phosphate:NAD 2-oxidoreductase, EC 1.1.1.140
   NAD + Sorbitol 6-phosphate ⇌ NADH + H+ + D-fructose-6-phosphate  (cytosol)
   Genes: 1590_._386_._peg_._3128 or 1590_._386_._peg_._3128

2. ATP:6-deoxy-L-galactose 1-phosphotransferase, EC 2.7.1.52
   ATP + L-Fucose ⇌ ADP + H+ + L-Fucose 1-phosphate  (cytosol)
   Genes: 1590_._386_._peg_._1778

3. ATP:D-fructose 1-phosphotransferase, EC 2.7.1.3
   ATP + D-Fructose ⇌ ADP + H+ + D-fructose-1-phosphate  (cytosol)
   Genes: 1590_._386_._peg_._733

4. ATP:D-fructose-1-phosphate 6-phosphotransferase, EC 2.7.1.56
   ATP + D-fructose-1-phosphate ⇌ ADP + H+ + D-fructose-1,6-bisphosphate  (cytosol)
   Genes: 1590_._386_._peg_._1778 or 1590_._386_._peg_._3042

5. D-Fructose 1-phosphate D-glyceraldehyde-3-phosphate-lyase, EC 4.1.2.13
   D-fructose-1-phosphate ⇌ Glycerone-phosphate + D-Glyceraldehyde  (cytosol)
   Genes: 1590_._386_._peg_._301

6. L-Rhamnulose-1-phosphate lactaldehyde-lyase, EC 4.1.2.19
   L-Rhamnulose 1-phosphate ⇌ Glycerone-phosphate + L-Lactaldehyde  (cytosol)
   Genes: 1590_._386_._peg_._2283 or 1590_._386_._peg_._3096

7. ATP:D-glyceraldehyde 3-phosphotransferase, EC 2.7.1.28
   ATP + D-Glyceraldehyde ⇌ ADP + H+ + Glyceraldehyde3-phosphate  (cytosol)
   Genes: 1590_._386_._peg_._2866

Genes: 1590_._386_._peg_._2866, 1590_._386_._peg_._1778, 1590_._386_._peg_._3042, 1590_._386_._peg_._3128, 1590_._386_._peg_._733, 1590_._386_._peg_._301, 1590_._386_._peg_._2283, 1590_._386_._peg_._3096

Subsystem: Fructose and mannose metabolism